fatty acid biosynthesis initiation (type I) in an organism or community that the file does not name
Subsystem of filtered-Reactions.tbl (DriesClose/Validation-PaRMMoSaHN), a genome-scale metabolic model of an organism or community that the file does not name. It holds 35 reactions and 9 genes.

- ATP + Acetyl-CoA + H2CO3 → Phosphate + H+ + ADP + Malonyl-CoA in the cytosol. Acetyl-CoA:carbon-dioxide ligase (ADP-forming) (EC 6.4.1.2), encoded by MAHDIM_04645 and MAHDIM_04650.
- Malonyl-CoA + ACP → CoA + Malonyl-acyl-carrierprotein- in the cytosol. Malonyl-CoA:[acyl-carrier-protein] S-malonyltransferase (EC 2.3.1.39), encoded by MAHDIM_04390 or MAHDIM_04615.
- H+ + Octanoyl-ACP + Malonyl-acyl-carrierprotein- → CO2 + 3-oxodecanoyl-acp + ACP in the cytosol. Octanoyl-[acyl-carrier protein]:malonyl-[acyl-carrier-protein] C-acyltransferase (decarboxylating) (EC 2.3.1.180), encoded by MAHDIM_04390 or MAHDIM_04605 or MAHDIM_04625.
- H+ + NADPH + 3-oxodecanoyl-acp → NADP + (R)-3-Hydroxydecanoyl-[acyl-carrier protein] in the cytosol. (3R)-3-Hydroxydecanoyl-[acyl-carrier-protein]:NADP+ oxidoreductase (EC 2.3.1.86), encoded by MAHDIM_04390.
- (R)-3-Hydroxydecanoyl-[acyl-carrier protein] ⇌ H2O + (2E)-Decenoyl-[acp] in the cytosol. (3R)-3-Hydroxybutanoyl-[acyl-carrier-protein] hydro-lyase (EC 4.2.1.59, 4.2.1.58, 4.2.1.60, 4.2.1.61), encoded by MAHDIM_03190 or MAHDIM_04390 or MAHDIM_04635.
- H+ + NADH + (2E)-Decenoyl-[acp] → NAD + Decanoyl-ACP in the cytosol. Decanoyl-[acyl-carrier protein]:malonyl-CoA C-acyltransferase(decarboxylating, oxoacyl- and enoyl-reducing) (EC 1.3.1.9), encoded by MAHDIM_03195 or MAHDIM_04390.
- H+ + Decanoyl-ACP + Malonyl-acyl-carrierprotein- → CO2 + 3-oxododecanoyl-acp + ACP in the cytosol. Decanoyl-[acyl-carrier protein]:malonyl-[acyl-carrier-protein] C-acyltransferase (decarboxylating) (EC 2.3.1.180), encoded by MAHDIM_04390 or MAHDIM_04605 or MAHDIM_04625.
- NADP + D-3-Hydroxydodecanoyl-[acp] ⇌ H+ + NADPH + 3-oxododecanoyl-acp in the cytosol. (3R)-3-Hydroxydodecanoyl-[acyl-carrier-protein]:NADP+ oxidoreductase (EC 2.3.1.86), encoded by MAHDIM_04390.
- Acetyl-CoA + ACP ⇌ CoA + Acetyl-ACP in the cytosol. acetyl-CoA:[acyl-carrier-protein] S-acetyltransferase (EC 2.3.1.180), encoded by MAHDIM_04390 or MAHDIM_04605.
- H+ + Malonyl-acyl-carrierprotein- + Acetyl-ACP → CO2 + Acetoacetyl-ACP + ACP in the cytosol. Acyl-[acyl-carrier-protein]:malonyl-[acyl-carrier-protein] C-acyltransferase (decarboxylating) (EC 2.3.1.180), encoded by MAHDIM_04390 or MAHDIM_04605 or MAHDIM_04625.
- NADP + (R)-3-Hydroxybutanoyl-[acyl-carrier protein] ⇌ H+ + NADPH + Acetoacetyl-ACP in the cytosol. (3R)-3-Hydroxybutanoyl-[acyl-carrier protein]:NADP+ oxidoreductase (EC 2.3.1.86), encoded by MAHDIM_04390.
- H+ + NADPH + (2E)-Decenoyl-[acp] → NADP + Decanoyl-ACP in the cytosol. Decanoyl-[acyl-carrier protein]:malonyl-CoA C-acyltransferase(decarboxylating, oxoacyl- and enoyl-reducing and thioester-hydrolysing) (EC 1.3.1.39, 1.3.1.10), encoded by MAHDIM_03195 or MAHDIM_04390.
- H+ + Myristoyl-ACP + Malonyl-acyl-carrierprotein- → CO2 + 3-oxohexadecanoyl-acp + ACP in the cytosol. Tetradecanoyl-[acyl-carrier protein]:malonyl-[acyl-carrier-protein] C-acyltransferase (decarboxylating) (EC 2.3.1.180), encoded by MAHDIM_04390 or MAHDIM_04605 or MAHDIM_04625.
- NADP + R-3-hydroxypalmitoyl-acyl-carrierprotein- ⇌ H+ + NADPH + 3-oxohexadecanoyl-acp in the cytosol. (3R)-3-Hydroxypalmitoyl-[acyl-carrier-protein]:NADP+ oxidoreductase (EC 2.3.1.86), encoded by MAHDIM_04390.
- H+ + Dodecanoyl-ACP + Malonyl-acyl-carrierprotein- → CO2 + 3-oxotetradecanoyl-acp + ACP in the cytosol. dodecanoyl-[acyl-carrier-protein]:malonyl-[acyl-carrier-protein] C-acyltransferase (decarboxylating) (EC 2.3.1.180), encoded by MAHDIM_04390 or MAHDIM_04605 or MAHDIM_04625.
- NADP + HMA ⇌ H+ + NADPH + 3-oxotetradecanoyl-acp in the cytosol. (3R)-3-Hydroxytetradecanoyl-[acyl-carrier-protein]:NADP+ oxidoreductase (EC 2.3.1.86), encoded by MAHDIM_04390.
- H+ + Butyryl-ACP + Malonyl-acyl-carrierprotein- → CO2 + 3-Oxohexanoyl-[acp] + ACP in the cytosol. butyryl-[acyl-carrier protein]:malonyl-[acyl-carrier-protein] C-acyltransferase (decarboxylating) (EC 2.3.1.180), encoded by MAHDIM_04390 or MAHDIM_04605 or MAHDIM_04625.
- NADP + D-3-Hydroxyhexanoyl-[acp] ⇌ H+ + NADPH + 3-Oxohexanoyl-[acp] in the cytosol. (3R)-3-Hydroxyhexanoyl-[acyl-carrier-protein]:NADP+ oxidoreductase (EC 2.3.1.86), encoded by MAHDIM_04390.
- H+ + Hexanoyl-ACP + Malonyl-acyl-carrierprotein- → CO2 + 3-oxooctanoyl-acp + ACP in the cytosol. hexanoyl-[acyl-carrier protein]:malonyl-[acyl-carrier-protein] C-acyltransferase (decarboxylating) (EC 2.3.1.180), encoded by MAHDIM_04390 or MAHDIM_04605 or MAHDIM_04625.
- NADP + (R)-3-Hydroxyoctanoyl-[acyl-carrier protein] ⇌ H+ + NADPH + 3-oxooctanoyl-acp in the cytosol. (3R)-3-Hydroxyoctanoyl-[acyl-carrier-protein]:NADP+ oxidoreductase (EC 2.3.1.86), encoded by MAHDIM_04390.
- H+ + NADH + But-2-enoyl-[acyl-carrier protein] → NAD + Butyryl-ACP in the cytosol. Butyryl-[acyl-carrier protein]:malonyl-CoA C-acyltransferase(decarboxylating, oxoacyl- and enoyl-reducing) (EC 1.3.1.9), encoded by MAHDIM_03195 or MAHDIM_04390.
- H+ + NADH + (2E)-Dodecenoyl-[acp] → NAD + Dodecanoyl-ACP in the cytosol. Dodecanoyl-[acyl-carrier protein]:malonyl-CoA C-acyltransferase(decarboxylating, oxoacyl- and enoyl-reducing) (EC 1.3.1.9), encoded by MAHDIM_03195 or MAHDIM_04390.
- D-3-Hydroxyhexanoyl-[acp] ⇌ H2O + (2E)-Hexenoyl-[acp] in the cytosol. (3R)-3-Hydroxybutanoyl-[acyl-carrier-protein] hydro-lyase (EC 4.2.1.59, 4.2.1.58, 4.2.1.60, 4.2.1.61), encoded by MAHDIM_03190 or MAHDIM_04390 or MAHDIM_04635.
- H+ + NADH + (2E)-Hexenoyl-[acp] → NAD + Hexanoyl-ACP in the cytosol. Hexanoyl-[acyl-carrier protein]:malonyl-CoA C-acyltransferase(decarboxylating, oxoacyl- and enoyl-reducing) (EC 1.3.1.9), encoded by MAHDIM_03195 or MAHDIM_04390.
- H+ + NADPH + (2E)-Hexenoyl-[acp] → NADP + Hexanoyl-ACP in the cytosol. Hexanoyl-[acyl-carrier protein]:oxoacyl- and enoyl-reducing and thioester-hydrolysing) (EC 1.3.1.10, 1.3.1.104, 1.3.1.39), encoded by MAHDIM_03195 or MAHDIM_04390.
- R-3-hydroxypalmitoyl-acyl-carrierprotein- ⇌ H2O + (2E)-Hexadecenoyl-[acp] in the cytosol. (3R)-3-Hydroxypalmitoyl-[acyl-carrier-protein] hydro-lyase (EC 4.2.1.59, 4.2.1.58, 4.2.1.60, 4.2.1.61), encoded by MAHDIM_03190 or MAHDIM_04390 or MAHDIM_04635.
- H+ + NADH + (2E)-Hexadecenoyl-[acp] → NAD + hexadecanoyl-acp in the cytosol. Hexadecanoyl-[acyl-carrier protein]:malonyl-CoA C-acyltransferase(decarboxylating, oxoacyl- and enoyl-reducing) (EC 1.3.1.9), encoded by MAHDIM_03195 or MAHDIM_04390.
- H+ + NADPH + (2E)-Hexadecenoyl-[acp] → NADP + hexadecanoyl-acp in the cytosol. Hexadecanoyl-[acyl-carrier protein:malonyl-CoA C-acyltransferase(decarboxylating, oxoacyl- and enoyl-reducing and thioester-hydrolysing) (EC 1.3.1.39, 1.3.1.10), encoded by MAHDIM_03195 or MAHDIM_04390.
- (R)-3-Hydroxyoctanoyl-[acyl-carrier protein] → H2O + (2E)-Octenoyl-[acp] in the cytosol. (3R)-3-Hydroxybutanoyl-[acyl-carrier-protein] hydro-lyase (EC 4.2.1.59, 4.2.1.58, 4.2.1.60, 4.2.1.61), encoded by MAHDIM_03190 or MAHDIM_04390 or MAHDIM_04635.
- H+ + NADH + (2E)-Octenoyl-[acp] → NAD + Octanoyl-ACP in the cytosol. Octanoyl-[acyl-carrier protein]:malonyl-CoA C-acyltransferase(decarboxylating, oxoacyl- and enoyl-reducing) (EC 1.3.1.9), encoded by MAHDIM_03195 or MAHDIM_04390.
- H+ + NADPH + (2E)-Octenoyl-[acp] → NADP + Octanoyl-ACP in the cytosol. Octanoyl-[acyl-carrier protein]:malonyl-CoA C-acyltransferase(decarboxylating, oxoacyl- and enoyl-reducing and thioester-hydrolysing) (EC 1.3.1.10, 1.3.1.104, 1.3.1.39), encoded by MAHDIM_03195 or MAHDIM_04390.
- HMA ⇌ H2O + (2E)-Tetradecenoyl-[acp] in the cytosol. (3R)-3-Hydroxypalmitoyl-[acyl-carrier-protein] hydro-lyase (EC 4.2.1.59, 4.2.1.58, 4.2.1.60, 4.2.1.61), encoded by MAHDIM_03190 or MAHDIM_04390 or MAHDIM_04635.
- H+ + NADH + (2E)-Tetradecenoyl-[acp] → NAD + Myristoyl-ACP in the cytosol. Tetradecanoyl-[acyl-carrier protein]:malonyl-CoA C-acyltransferase(decarboxylating, oxoacyl- and enoyl-reducing) (EC 1.3.1.9), encoded by MAHDIM_03195 or MAHDIM_04390.
- H+ + NADPH + (2E)-Tetradecenoyl-[acp] → NADP + Myristoyl-ACP in the cytosol. Tetradecanoyl-[acyl-carrier protein]:malonyl-CoA C-acyltransferase(decarboxylating, oxoacyl- and enoyl-reducing and thioester-hydrolysing) (EC 1.3.1.39, 1.3.1.10), encoded by MAHDIM_03195 or MAHDIM_04390.
- H+ + NADPH + (2E)-Dodecenoyl-[acp] → NADP + Dodecanoyl-ACP in the cytosol. Dodecanoyl-[acyl-carrier protein]: malonyl-CoA C-acyltransferase(decarboxylating, oxoacyl- and enoyl-reducing and thioester-hydrolysing) (EC 1.3.1.10, 1.3.1.104, 1.3.1.39), encoded by MAHDIM_03195 or MAHDIM_04390.

Genes: MAHDIM_04645, MAHDIM_04650, MAHDIM_03195, MAHDIM_04390, MAHDIM_03190, MAHDIM_04635, MAHDIM_04605, MAHDIM_04625, MAHDIM_04615